Phosphatidylethanolamine Biosynthesis PE(18:1(9Z)/18:1(9Z)) (SMP0087662, PW088681)

Organism: Rattus norvegicus
Category: Metabolite Pathway / Metabolic
Propagated by homology from SMP0015265

Description
Phosphatidylethanolamines (PE) are a class of phospholipids that incorporate a phosphoric acid headgroup into a diacylglycerol backbone. They are the second most abundant phospholipid in eukaryotic cell membranes, and contrary to phosphatidylcholine, it is concentrated with phosphatidylserine in the cell membrane's inner leaflet. In the visualization, all enzymes that are dark green in colour are membrane-localized. The first pathway synthesizes phosphatidylethanolamine from ethanolamine via the Kennedy pathway. First, the cytosol-localized enzyme choline/ethanolamine kinase catalyzes the conversion of choline into phosphocholine. Second, choline-phosphate cytidylyltransferase, localized to the endoplasmic reticulum membrane, catalyzes the conversion of phosphocholine to CDP-choline. Last, choline/ethanolaminephosphotransferase catalyzes phosphatidylcholine biosynthesis from CDP-choline. It requires either magnesium or manganese ions as cofactors. Phosphatidylethanolamine is also synthesized from phosphatidylserine at the mitochondrial inner membrane by phosphatidylserine decarboxylase. Phosphatidylserine, itself, is synthesized using a base-exchange reaction with phosphatidylcholine. This reaction is catalyzed by phosphatidylserine synthase which is located in the endoplasmic reticulum membrane.

Proteins
Phosphatidylserine decarboxylase proenzyme, mitochondrial (Pisd, D3ZAW2); Phosphatidylserine synthase 1 (Ptdss1, Q5PQL5); Ethanolamine-phosphate cytidylyltransferase (Pcyt2, O88637); Choline kinase alpha (Chka, Q01134); Cholinephosphotransferase 1 (Chpt1, Q66H21)

Metabolites
Adenosine diphosphate; Adenosine triphosphate; CDP-Ethanolamine; Carbon dioxide; Choline; Cytidine monophosphate; Cytidine triphosphate; DG(18:1(9Z)/18:1(9Z)/0:0); Ethanolamine; Hydrogen Ion; L-Serine; O-Phosphoethanolamine; PC(18:1(9Z)/18:1(9Z)); PE(18:1(9Z)/18:1(9Z)); PS(18:1(9Z)/18:1(9Z)); Pyrophosphate

Reactions
1. PC(18:1(9Z)/18:1(9Z)) + L-Serine => Choline + PS(18:1(9Z)/18:1(9Z)); catalyst: Phosphatidylserine synthase 1 (Ptdss1); EC 2.7.8.-
2. Transport: PS(18:1(9Z)/18:1(9Z)) [Endoplasmic Reticulum Membrane] => PS(18:1(9Z)/18:1(9Z)) [Mitochondrial Inner Membrane]
3. PS(18:1(9Z)/18:1(9Z)) => Carbon dioxide + PE(18:1(9Z)/18:1(9Z)); catalyst: Phosphatidylserine decarboxylase proenzyme, mitochondrial (Pisd)
4. Transport: PE(18:1(9Z)/18:1(9Z)) [Endoplasmic Reticulum Membrane] => PE(18:1(9Z)/18:1(9Z)) [Mitochondrial Inner Membrane]
5. Ethanolamine + Adenosine triphosphate => Adenosine diphosphate + Hydrogen Ion + O-Phosphoethanolamine; catalyst: Choline/ethanolamine kinase (Chka); EC 2.7.1.82
6. Cytidine triphosphate + O-Phosphoethanolamine => CDP-Ethanolamine + Pyrophosphate; catalyst: Ethanolamine-phosphate cytidylyltransferase (Pcyt2); EC 2.7.7.14
7. DG(18:1(9Z)/18:1(9Z)/0:0) + CDP-Ethanolamine => Cytidine monophosphate + PE(18:1(9Z)/18:1(9Z)); catalyst: Cholinephosphotransferase 1 (Chpt1)

Linked pathways
Phosphatidylcholine Biosynthesis via PC(18:1(9Z)/18:1(9Z))

References
PMID 15057822, PMID 15632090, PMID 22673903, PMID 15489334, PMID 6862014, PMID 2618245